One subsystem of AGORA 1.03 Citrobacter freundii UCI 31, a genome-scale metabolic model of Citrobacter freundii UCI 31: 10 reactions and 14 genes.

reaction | equation | compartment | EC | gene rule | PMID
glutamate racemase | D-Glutamate ⇌ L-glutamate(1-) | cytosol | 5.1.1.3 | g.212102.CDS.4575 or g.212102.CDS.4340 | -
L-Alanine Transaminase | 2-Oxoglutarate + L-alanine ⇌ L-glutamate(1-) + pyruvate | cytosol | 2.6.1.2 | - | -
Glutamine Synthetase | ATP + L-glutamate(1-) + Ammonium → ADP + L-glutamine + H+ + phosphate | cytosol | 6.3.1.2 | g.212102.CDS.4282 | -
glutaminase | L-glutamine + H2O → L-glutamate(1-) + Ammonium | cytosol | 1.4.1.13, 1.4.7.1, 3.5.1.2 | g.212102.CDS.1786 or g.212102.CDS.1240 | -
glutamate dehydrogenase (NAD) | L-glutamate(1-) + H2O + NAD+ → 2-Oxoglutarate + H+ + NADH + Ammonium | cytosol | 1.4.1.2, 1.4.1.3, 1.4.1.4 | g.212102.CDS.2792 | -
4-aminobutyrate transaminase | 4-Aminobutanoate + 2-Oxoglutarate → L-glutamate(1-) + Succinic semialdehyde | cytosol | 2.6.1.19 | g.212102.CDS.1722 or g.212102.CDS.3639 | -
glutamate dehydrogenase (NADP) | L-glutamate(1-) + H2O + NADP+ ⇌ 2-Oxoglutarate + H+ + NADPH + Ammonium | cytosol | 1.4.1.13, 1.4.1.3, 1.4.1.4 | g.212102.CDS.1255 or g.212102.CDS.2792 | -
L-Glutamate:NADP+ oxidoreductase (transaminating) | 2 L-glutamate(1-) + NADP+ ⇌ 2-Oxoglutarate + L-glutamine + H+ + NADPH | cytosol | - | g.212102.CDS.3772 and (g.212102.CDS.3736 or g.212102.CDS.2834 or g.212102.CDS.3980) | -
1-pyrroline-5-carboxylate dehydrogenase | 1-Pyrroline-5-carboxylate + 2 H2O + NAD+ → L-glutamate(1-) + H+ + NADH | cytosol | 1.2.1.88, 1.5.1.12 | g.212102.CDS.1895 | -
1-pyrroline-5-carboxylate dehydrogenase | L-Glutamate 5-semialdehyde + H2O + NAD+ → L-glutamate(1-) + 2 H+ + NADH | cytosol | 1.2.1.88, 1.5.1.12 | g.212102.CDS.1895 | -

Genes: g.212102.CDS.1722, g.212102.CDS.3639, g.212102.CDS.4282, g.212102.CDS.2792, g.212102.CDS.1255, g.212102.CDS.1786, g.212102.CDS.1240, g.212102.CDS.3772, g.212102.CDS.3736, g.212102.CDS.2834, g.212102.CDS.3980, g.212102.CDS.4575, g.212102.CDS.4340, g.212102.CDS.1895

Subsystem: Glutamate metabolism